One subsystem of AGORA2 Streptococcus oralis SK1074, a genome-scale metabolic model of Streptococcus oralis SK1074, version 2.01: 13 reactions and 20 genes.

1. 6-phospho-beta-galactosidase, EC 3.2.1.85
   H2O + Lactose 6-phosphate ⇌ 6-Phospho-D-galactose + D-glucose  (cytosol)

2. 6-phospho-beta-galactosidase, EC 3.2.1.85
   H2O + Lactose 6-phosphate ⇌ 6-Phospho-D-galactose + beta D-glucose  (cytosol)
   Genes: HMPREF1047_RS06905 or WP_000277478.1
   MetaNetX MNXR59466

3. galactose-6-phosphate isomerase, EC 5.3.1.26
   6-Phospho-D-galactose ⇌ D-Tagatose 6-phosphate  (cytosol)
   Genes: HMPREF1047_RS06880 or HMPREF1047_RS06885
   MetaNetX MNXR55526

4. 3-Ketolactose galactohydrolase
   3-Ketolactose + H2O ⇌ 3-Keto-beta-D-galactose + beta D-glucose  (cytosol)
   Genes: WP_000196623.1 or HMPREF1047_RS02785 or HMPREF1047_RS10165 or WP_000410713.1

5. 2-dehydro-3-deoxy-6-phosphogalactonate aldolase, EC 4.1.2.21
   2-Dehydro-3-deoxy-D-galactonate 6-phosphate ⇌ Glyceraldehyde 3-phosphate + Pyruvate  (cytosol)
   Genes: HMPREF1047_RS02460
   MetaNetX MNXR55208

6. Tagatose-bisphosphate aldolase, EC 4.1.2.40
   D-Tagatose 1,6-biphosphate ⇌ Dihydroxyacetone phosphate + Glyceraldehyde 3-phosphate  (cytosol)
   Genes: HMPREF1047_RS06895 or HMPREF1047_RS10135
   MetaNetX MNXR51075

7. b-galactosidase, EC 3.2.1.23
   H2O + Lactose → D-Galactose + D-glucose  (cytosol)
   Genes: (HMPREF1047_RS02785 or WP_000196623.1 or WP_000410713.1 or HMPREF1047_RS10165) or (HMPREF1047_RS10165 or WP_000410713.1 or WP_000196623.1 or HMPREF1047_RS02785)
   MetaNetX MNXR93705

8. Galactokinase, EC 2.7.1.6
   ATP + D-Galactose → ADP + D-galactopyranose 1-phosphate + H+  (cytosol)
   Genes: WP_000191961.1 or HMPREF1047_RS03875
   MetaNetX MNXR32659

9. Galactose-1-Phosphate Uridylyltransferase, EC 2.7.7.10, 2.7.7.64
   D-galactopyranose 1-phosphate + H+ + UTP ⇌ Diphosphate + UDP-D-galactose(2-)  (cytosol)
   Genes: HMPREF1047_RS03865 or WP_000077522.1
   Rhea 14212; KEGG R00502; MetaNetX MNXR100014

10. UDPglucose 4-Epimerase, EC 5.1.3.2
   UDPglucose ⇌ UDP-D-galactose(2-)  (cytosol)
   Genes: WP_001156514.1 or HMPREF1047_RS03300
   KEGG R00291; MetaNetX MNXR105057

11. UDPglucose-Hexose-1-Phosphate Uridylyltransferase, EC 2.7.7.12
   D-galactopyranose 1-phosphate + UDPglucose ⇌ D-Glucose 1-phosphate + UDP-D-galactose(2-)  (cytosol)
   KEGG R00955; MetaNetX MNXR105090

12. UTP-Glucose-1-Phosphate Uridylyltransferase, EC 2.7.7.9
   D-Glucose 1-phosphate + H+ + UTP ⇌ Diphosphate + UDPglucose  (cytosol)
   Genes: HMPREF1047_RS09755 or WP_000811033.1
   MetaNetX MNXR69105

13. 1,4-Lactone hydroxyacylhydrolase
   1,4-Lactone + H2O ⇌ 4-Hydroxyacid + H+  (cytosol)
   Genes: WP_000163943.1

Genes: HMPREF1047_RS06905, WP_000277478.1, HMPREF1047_RS02460, HMPREF1047_RS06880, HMPREF1047_RS06885, WP_000191961.1, HMPREF1047_RS03875, HMPREF1047_RS03865, WP_000077522.1, HMPREF1047_RS09755, WP_000811033.1, WP_000196623.1, HMPREF1047_RS02785, HMPREF1047_RS10165, WP_000410713.1, WP_000163943.1, HMPREF1047_RS06895, HMPREF1047_RS10135, WP_001156514.1, HMPREF1047_RS03300

Subsystem: Galactose metabolism